Microbial metabolism in diverse environments - Vagococcus lutrae
KEGG pathway vlu01120
Organism: Vagococcus lutrae (Prokaryotes > Bacteria > Bacilli > Vagococcus)
Derived from the reference map by orthology, which does not show that the pathway is active here.
Only part of this genome's gene assignments is listed here.
Class: Pathway map

Phosphate acetyltransferase-acetate kinase pathway, acetyl-CoA => acetate (module M00579, complete in this genome):
(1) Acetyl-CoA <=> Acetyl phosphate. Acetyl-CoA + Orthophosphate <=> CoA + Acetyl phosphate (R00230, EC 2.3.1.8). Catalysed by phosphate acetyltransferase: pta (M2919_06310).
(2) Acetyl phosphate <=> Acetate. ATP + Acetate <=> ADP + Acetyl phosphate (R00315, EC 2.7.2.1). Catalysed by acetate kinase: M2919_05020.

Pentose phosphate pathway (Pentose phosphate cycle) (module M00004, partly present):
(1) beta-D-Glucose 6-phosphate <=> D-Glucono-1,5-lactone 6-phosphate. beta-D-Glucose 6-phosphate + NADP+ <=> D-Glucono-1,5-lactone 6-phosphate + NADPH + H+ (R02736, EC 1.1.1.363, 1.1.1.49). Catalysed by glucose-6-phosphate 1-dehydrogenase: zwf (M2919_05160). Alternatively: beta-D-Glucose 6-phosphate + NAD+ <=> D-Glucono-1,5-lactone 6-phosphate + NADH + H+ (R10907, EC 1.1.1.363). Catalysed by glucose-6-phosphate 1-dehydrogenase: zwf.
(2) D-Glucono-1,5-lactone 6-phosphate <=> 6-Phospho-D-gluconate. Reaction R02035.
(3) 6-Phospho-D-gluconate <=> D-Ribulose 5-phosphate. 6-Phospho-D-gluconate + NADP+ <=> D-Ribulose 5-phosphate + CO2 + NADPH + H+ (R01528, EC 1.1.1.44). Catalysed by 6-phosphogluconate dehydrogenase: gndA (M2919_00625), gnd (M2919_05085). Alternatively: 6-Phospho-D-gluconate + NAD+ <=> D-Ribulose 5-phosphate + CO2 + NADH + H+ (R10221, EC 1.1.1.343). Catalysed by 6-phosphogluconate dehydrogenase: gndA, gnd.
(4) D-Ribulose 5-phosphate <=> D-Xylulose 5-phosphate (R01529, EC 5.1.3.1). Catalysed by ribulose-phosphate 3-epimerase: rpe (M2919_03660).
(5) From the product of step 3: D-Ribulose 5-phosphate <=> D-Ribose 5-phosphate. D-Ribose 5-phosphate <=> D-Ribulose 5-phosphate (R01056, EC 5.3.1.6). Catalysed by ribose 5-phosphate isomerase A: rpiA (M2919_06700).
(6) D-Ribose 5-phosphate + D-Xylulose 5-phosphate <=> Sedoheptulose 7-phosphate + D-Glyceraldehyde 3-phosphate. Sedoheptulose 7-phosphate + D-Glyceraldehyde 3-phosphate <=> D-Ribose 5-phosphate + D-Xylulose 5-phosphate (R01641, EC 2.2.1.1). Catalysed by transketolase: tkt (M2919_00225).
(7) Sedoheptulose 7-phosphate + D-Glyceraldehyde 3-phosphate <=> D-Erythrose 4-phosphate + D-Fructose 6-phosphate. Reaction R08575.
(8) D-Erythrose 4-phosphate + D-Xylulose 5-phosphate <=> D-Fructose 6-phosphate + D-Glyceraldehyde 3-phosphate. D-Fructose 6-phosphate + D-Glyceraldehyde 3-phosphate <=> D-Erythrose 4-phosphate + D-Xylulose 5-phosphate (R01067, EC 2.2.1.1). Catalysed by transketolase: tkt.
(9) D-Fructose 6-phosphate <=> alpha-D-Glucose 6-phosphate. alpha-D-Glucose 6-phosphate <=> D-Fructose 6-phosphate (R13199, EC 5.3.1.9). Catalysed by glucose-6-phosphate isomerase: M2919_09265.
(10) alpha-D-Glucose 6-phosphate <=> beta-D-Glucose 6-phosphate (R02739, EC 5.3.1.9). Catalysed by glucose-6-phosphate isomerase: M2919_09265.

Reductive pentose phosphate cycle (Calvin cycle) (module M00165, partly present):
(1) CO2 + D-Ribulose 1,5-bisphosphate <=> 3-Phospho-D-glycerate. Reaction R00024.
(2) 3-Phospho-D-glycerate <=> 3-Phospho-D-glyceroyl phosphate. ATP + 3-Phospho-D-glycerate <=> ADP + 3-Phospho-D-glyceroyl phosphate (R01512, EC 2.7.2.3). Catalysed by phosphoglycerate kinase: M2919_02130.
(3) 3-Phospho-D-glyceroyl phosphate <=> D-Glyceraldehyde 3-phosphate. D-Glyceraldehyde 3-phosphate + Orthophosphate + NAD+ <=> 3-Phospho-D-glyceroyl phosphate + NADH + H+ (R01061, EC 1.2.1.12). Catalysed by glyceraldehyde 3-phosphate dehydrogenase (phosphorylating): gap (M2919_02135).
(4) D-Glyceraldehyde 3-phosphate <=> Glycerone phosphate (R01015, EC 5.3.1.1). Catalysed by triosephosphate isomerase (TIM): tpiA (M2919_02125).
(5) D-Glyceraldehyde 3-phosphate + Glycerone phosphate <=> D-Fructose 1,6-bisphosphate. D-Fructose 1,6-bisphosphate <=> Glycerone phosphate + D-Glyceraldehyde 3-phosphate (R01068, EC 4.1.2.13). Catalysed by fructose-bisphosphate aldolase, class II: M2919_05465.
(6) D-Fructose 1,6-bisphosphate <=> D-Fructose 6-phosphate. D-Fructose 1,6-bisphosphate + H2O <=> D-Fructose 6-phosphate + Orthophosphate (R00762, EC 3.1.3.11). Catalysed by fructose-1,6-bisphosphatase III: M2919_04125.
(7) D-Fructose 6-phosphate + D-Glyceraldehyde 3-phosphate <=> D-Erythrose 4-phosphate + D-Xylulose 5-phosphate. Reaction R01067 (tkt), as in step 8 of module M00004.
(8) D-Erythrose 4-phosphate + Glycerone phosphate <=> Sedoheptulose 1,7-bisphosphate. Sedoheptulose 1,7-bisphosphate <=> Glycerone phosphate + D-Erythrose 4-phosphate (R01829, EC 4.1.2.13). Catalysed by fructose-bisphosphate aldolase, class II: M2919_05465.
(9) From the product of step 7: D-Erythrose 4-phosphate + D-Fructose 6-phosphate <=> Sedoheptulose 7-phosphate + D-Glyceraldehyde 3-phosphate. Reaction R08575.
(10) From the product of step 8: Sedoheptulose 1,7-bisphosphate <=> Sedoheptulose 7-phosphate. Reaction R01845.
(11) Sedoheptulose 7-phosphate + D-Glyceraldehyde 3-phosphate <=> D-Ribose 5-phosphate + D-Xylulose 5-phosphate. Reaction R01641 (tkt), as in step 6 of module M00004.
(12) D-Ribose 5-phosphate <=> D-Ribulose 5-phosphate. Reaction R01056 (rpiA), as in step 5 of module M00004.
(13) From the product of step 11: D-Xylulose 5-phosphate <=> D-Ribulose 5-phosphate. Reaction R01529 (rpe), as in step 4 of module M00004.
(14) D-Ribulose 5-phosphate <=> D-Ribulose 1,5-bisphosphate. Reaction R01523.

Further reactions:
  Acetyl-CoA <=> Malonyl-CoA. ATP + Acetyl-CoA + HCO3- <=> ADP + Orthophosphate + Malonyl-CoA (R00742, EC 6.4.1.2). Catalysed by acetyl-CoA carboxylase, biotin carboxylase subunit: M2919_03005; acetyl-CoA carboxylase carboxyl transferase subunit alpha: M2919_02995; acetyl-CoA carboxylase carboxyl transferase subunit beta: accD (M2919_03000); acetyl-CoA carboxylase biotin carboxyl carrier protein: accB (M2919_03015).
  Fumarate <=> (S)-Malate. (S)-Malate <=> Fumarate + H2O (R01082, EC 4.2.1.2). Catalysed by fumarate hydratase, class II: M2919_08600.
  Acetoacetyl-CoA <=> Acetyl-CoA. 2 Acetyl-CoA <=> CoA + Acetoacetyl-CoA (R00238, EC 2.3.1.9). Catalysed by acetyl-CoA C-acetyltransferase: M2919_08380.
  Acetaldehyde <=> Acetyl-CoA. Acetaldehyde + CoA + NAD+ <=> Acetyl-CoA + NADH + H+ (R00228, EC 1.2.1.10). Catalysed by acetaldehyde dehydrogenase / alcohol dehydrogenase: adhE (M2919_04865).
  Pyruvate <=> Phosphoenolpyruvate. ATP + Pyruvate + Orthophosphate <=> AMP + Phosphoenolpyruvate + Diphosphate (R00206, EC 2.7.9.1). Catalysed by pyruvate, orthophosphate dikinase: ppdK (M2919_05075).
  Pyruvate <=> Oxaloacetate. ATP + Pyruvate + HCO3- <=> ADP + Orthophosphate + Oxaloacetate (R00344, EC 6.4.1.1). Catalysed by pyruvate carboxylase: M2919_09560.
  2-Oxoglutarate <=> L-Glutamate. L-Glutamate + NADP+ + H2O <=> 2-Oxoglutarate + Ammonia + NADPH + H+ (R00248, EC 1.4.1.4). Catalysed by glutamate dehydrogenase (NADP+): gdhA (M2919_09260).
  2-Phospho-D-glycerate <=> Phosphoenolpyruvate. 2-Phospho-D-glycerate <=> Phosphoenolpyruvate + H2O (R00658, EC 4.2.1.11). Catalysed by enolase 1/2/3: eno (M2919_02115).
  3-Oxopropanoate <=> Acetyl-CoA. 3-Oxopropanoate + CoA + NAD+ <=> Acetyl-CoA + CO2 + NADH + H+ (R00705, EC 1.2.1.18, 1.2.1.27). Catalysed by malonate-semialdehyde dehydrogenase (acetylating) / methylmalonate-semialdehyde dehydrogenase: M2919_01955.
  3-Oxopropanoate <=> Acetyl-CoA. 3-Oxopropanoate + CoA + NADP+ <=> Acetyl-CoA + CO2 + NADPH + H+ (R00706, EC 1.2.1.18). Catalysed by malonate-semialdehyde dehydrogenase (acetylating) / methylmalonate-semialdehyde dehydrogenase: M2919_01955.
  D-Fructose 6-phosphate <=> D-Fructose 1,6-bisphosphate. ATP + D-Fructose 6-phosphate <=> ADP + D-Fructose 1,6-bisphosphate (R00756, EC 2.7.1.11). Catalysed by 6-phosphofructokinase 1: pfkA (M2919_00900).
  Pyruvate <=> Phosphoenolpyruvate. ATP + Pyruvate <=> ADP + Phosphoenolpyruvate (R00200, EC 2.7.1.40). Catalysed by pyruvate kinase: pyk (M2919_00905).
  Pyruvate <=> Acetyl-CoA. Pyruvate + CoA + NAD+ <=> Acetyl-CoA + CO2 + NADH + H+ (R00209, EC 1.2.1.104). Catalysed by pyruvate dehydrogenase E1 component subunit alpha: pdhA (M2919_00510), pdhA (M2919_02980); pyruvate dehydrogenase E1 component subunit beta: M2919_00515, M2919_02975; dihydrolipoyl dehydrogenase: lpdA (M2919_00525), lpdA (M2919_02365), lpdA (M2919_04645); pyruvate dehydrogenase E2 component (dihydrolipoyllysine-residue acetyltransferase): M2919_00520, M2919_02970, M2919_04630.
  Pyruvate <=> Acetyl-CoA. Acetyl-CoA + Formate <=> CoA + Pyruvate (R00212, EC 2.3.1.54). Catalysed by formate C-acetyltransferase: pflB (M2919_02325).
  2-Oxoglutarate <=> Succinyl-CoA. 2-Oxoglutarate + CoA + NAD+ <=> Succinyl-CoA + CO2 + NADH + H+ (R08549, EC 1.2.1.105). Catalysed by dihydrolipoyl dehydrogenase: lpdA.
  Glycerone phosphate <=> Methylglyoxal. Glycerone phosphate <=> Methylglyoxal + Orthophosphate (R01016, EC 4.2.3.3). Catalysed by methylglyoxal synthase: mgsA (M2919_05035).
  L-Serine <=> O-Acetyl-L-serine. L-Serine + Acetyl-CoA <=> O-Acetyl-L-serine + CoA (R00586, EC 2.3.1.30). Catalysed by serine O-acetyltransferase: cysE (M2919_07440).
  Hydrogen sulfide + O-Acetyl-L-serine <=> Acetate + L-Cysteine. O-Acetyl-L-serine + Hydrogen sulfide <=> L-Cysteine + Acetate (R00897, EC 2.5.1.47). Catalysed by cysteine synthase: cysK (M2919_01320).
  2-Phospho-D-glycerate <=> 3-Phospho-D-glycerate (R01518, EC 5.4.2.11, 5.4.2.12). Catalysed by 2,3-bisphosphoglycerate-dependent phosphoglycerate mutase: gpmA (M2919_02720); 2,3-bisphosphoglycerate-independent phosphoglycerate mutase: gpmI (M2919_02120).
  alpha-D-Glucose 6-phosphate <=> beta-D-Fructose 6-phosphate (R02740, EC 5.3.1.9). Catalysed by glucose-6-phosphate isomerase: M2919_09265.
  (S)-Allantoin <=> Allantoate. (S)-Allantoin + H2O <=> Allantoate (R02425, EC 3.5.2.5). Catalysed by allantoinase: allB (M2919_06920).
  Ammonia <=> L-Glutamine. ATP + L-Glutamate + Ammonia <=> ADP + Orthophosphate + L-Glutamine (R00253, EC 6.3.1.2). Catalysed by glutamine synthetase: glnA (M2919_02910).
  (S)-Ureidoglycolate <=> Oxalureate. (S)-Ureidoglycolate + NAD+ <=> Oxalureate + NADH + H+ (R02935, EC 1.1.1.350). Catalysed by ureidoglycolate dehydrogenase (NAD+): allD (M2919_06885).
  (S)-Ureidoglycolate <=> Oxalureate. (S)-Ureidoglycolate + NADP+ <=> Oxalureate + NADPH + H+ (R02936, EC 1.1.1.154). Catalysed by ureidoglycolate dehydrogenase (NAD+): allD.
  Allantoate <=> (S)-Ureidoglycine. Allantoate + H2O <=> (S)-Ureidoglycine + Ammonia + CO2 (R02423, EC 3.5.3.9). Catalysed by allantoate deiminase: allC (M2919_06875).
  (S)-Ureidoglycine <=> (S)-Ureidoglycolate. (S)-Ureidoglycine + H2O <=> (S)-Ureidoglycolate + Ammonia (R05554, EC 3.5.3.26). Catalysed by (S)-ureidoglycine aminohydrolase: allE (M2919_06880).
  Carbamoyl phosphate <=> Ammonia + CO2. ATP + Ammonia + HCO3- <=> ADP + Carbamoyl phosphate + H2O (R00150, EC 2.7.2.2). Catalysed by carbamate kinase: arcC (M2919_06905).
  D-Glucose 1-phosphate <=> UDP-glucose. UTP + D-Glucose 1-phosphate <=> Diphosphate + UDP-glucose (R00289, EC 2.7.7.9). Catalysed by UTP--glucose-1-phosphate uridylyltransferase: galU (M2919_08930).
  UDP-glucose <=> UDP-glucuronate. UDP-glucose + H2O + 2 NAD+ <=> UDP-glucuronate + 2 NADH + 2 H+ (R00286, EC 1.1.1.22). Catalysed by UDPglucose 6-dehydrogenase: M2919_08920.
  (R)-Lactate <=> Pyruvate. (R)-Lactate + NAD+ <=> Pyruvate + NADH + H+ (R00704, EC 1.1.1.28). Catalysed by D-lactate dehydrogenase: M2919_03500.
  Ethanol <=> Acetaldehyde. Ethanol + NAD+ <=> Acetaldehyde + NADH + H+ (R00754, EC 1.1.1.1). Catalysed by acetaldehyde dehydrogenase / alcohol dehydrogenase: adhE.
  D-Fructose 1-phosphate <=> Glycerone phosphate. D-Fructose 1-phosphate <=> Glycerone phosphate + D-Glyceraldehyde (R02568, EC 4.1.2.13). Catalysed by fructose-bisphosphate aldolase, class II: M2919_05465.
  alpha-D-Glucose <=> beta-D-Glucose (R01602, EC 5.1.3.3). Catalysed by aldose 1-epimerase: M2919_04130.
  beta-D-Glucose <=> beta-D-Glucose 6-phosphate. ATP + beta-D-Glucose <=> ADP + beta-D-Glucose 6-phosphate (R01600, EC 2.7.1.2). Catalysed by glucokinase: M2919_08670.
  alpha-D-Glucose <=> alpha-D-Glucose 6-phosphate. ATP + alpha-D-Glucose <=> ADP + alpha-D-Glucose 6-phosphate (R01786, EC 2.7.1.2). Catalysed by glucokinase: M2919_08670.
  D-Glucose 1-phosphate <=> alpha-D-Glucose 6-phosphate (R00959, EC 5.4.2.2). Catalysed by phosphoglucomutase: M2919_09120.
  Butanal <=> Butanoyl-CoA. Butanal + CoA + NAD+ <=> Butanoyl-CoA + NADH + H+ (R01172, EC 1.2.1.10). Catalysed by acetaldehyde dehydrogenase / alcohol dehydrogenase: adhE.
  myo-Inositol <=> 2,4,6/3,5-Pentahydroxycyclohexanone. myo-Inositol + NAD+ <=> 2,4,6/3,5-Pentahydroxycyclohexanone + NADH + H+ (R01183, EC 1.1.1.18). Catalysed by myo-inositol 2-dehydrogenase / D-chiro-inositol 1-dehydrogenase: iolG (M2919_04940), iolG (M2919_04955).
  2,4,6/3,5-Pentahydroxycyclohexanone <=> 3D-3,5/4-Trihydroxycyclohexane-1,2-dione. 2,4,6/3,5-Pentahydroxycyclohexanone <=> 3D-3,5/4-Trihydroxycyclohexane-1,2-dione + H2O (R02782, EC 4.2.1.44). Catalysed by inosose dehydratase: iolE (M2919_04950).
  2-Deoxy-5-keto-D-gluconic acid <=> 2-Deoxy-5-keto-D-gluconic acid 6-phosphate. 2-Deoxy-5-keto-D-gluconic acid + ATP <=> 2-Deoxy-5-keto-D-gluconic acid 6-phosphate + ADP (R05661, EC 2.7.1.92). Catalysed by 5-dehydro-2-deoxygluconokinase: iolC (M2919_04965).
  Benzoyl phosphate <=> Benzoate. Benzoyl phosphate + H2O <=> Benzoate + Orthophosphate (R01421, EC 3.6.1.7). Catalysed by acylphosphatase: M2919_00650.
  (S)-Lactate <=> Pyruvate. (S)-Lactate + NAD+ <=> Pyruvate + NADH + H+ (R00703, EC 1.1.1.27). Catalysed by L-lactate dehydrogenase: M2919_02030.
  N-Succinyl-LL-2,6-diaminoheptanedioate <=> LL-2,6-Diaminoheptanedioate. N-Succinyl-LL-2,6-diaminoheptanedioate + H2O <=> Succinate + LL-2,6-Diaminoheptanedioate (R02734, EC 3.5.1.18). Catalysed by succinyl-diaminopimelate desuccinylase: M2919_09235.
  LL-2,6-Diaminoheptanedioate <=> meso-2,6-Diaminoheptanedioate (R02735, EC 5.1.1.7). Catalysed by diaminopimelate epimerase: M2919_02635.
  trans-3-Chloro-2-propene-1-ol <=> trans-3-Chloroallyl aldehyde. trans-3-Chloro-2-propene-1-ol + NAD+ <=> trans-3-Chloroallyl aldehyde + NADH + H+ (R05233, EC 1.1.1.1). Catalysed by acetaldehyde dehydrogenase / alcohol dehydrogenase: adhE.
  cis-3-Chloro-2-propene-1-ol <=> cis-3-Chloroallyl aldehyde. cis-3-Chloro-2-propene-1-ol + NAD+ <=> cis-3-Chloroallyl aldehyde + NADH + H+ (R05234, EC 1.1.1.1). Catalysed by acetaldehyde dehydrogenase / alcohol dehydrogenase: adhE.
  1-Hydroxymethylnaphthalene <=> 1-Naphthaldehyde. 1-Hydroxymethylnaphthalene + NAD+ <=> 1-Naphthaldehyde + NADH + H+ (R06917, EC 1.1.1.1). Catalysed by acetaldehyde dehydrogenase / alcohol dehydrogenase: adhE.
  (2-Naphthyl)methanol <=> 2-Naphthaldehyde. (2-Naphthyl)methanol + NAD+ <=> 2-Naphthaldehyde + NADH + H+ (R06927, EC 1.1.1.1). Catalysed by acetaldehyde dehydrogenase / alcohol dehydrogenase: adhE.
  1D-chiro-Inositol <=> 1-Keto-D-chiro-inositol. 1D-chiro-Inositol + NAD+ <=> 1-Keto-D-chiro-inositol + NADH + H+ (R09951, EC 1.1.1.369). Catalysed by myo-inositol 2-dehydrogenase / D-chiro-inositol 1-dehydrogenase: iolG.

Modules complete in this genome:
  Phosphate acetyltransferase-acetate kinase pathway, acetyl-CoA => acetate (M00579)
